Valine, leucine, and isoleucine metabolism in Homo sapiens
Subsystem of SK_OV_3_Zielinski_2017_core (PhysiCelldFBA/dfba_sbml_models), a genome-scale metabolic model of Homo sapiens. It holds 21 reactions and 22 genes.
The model file names no subsystems; reactions are grouped by the subsystem or pathway that their identifiers have in BiGG, VMH, KEGG or MetaCyc, so a group may be only a fragment of its pathway.

- 2-Oxoglutarate + L-Isoleucine <=> (S)-3-Methyl-2-oxopentanoate + L-Glutamate in the cytosol. isoleucine transaminase (EC 2.6.1.42), encoded by BCAT1.
- 2-Oxoglutarate + L-Leucine <=> 4-Methyl-2-oxopentanoate + L-Glutamate in the cytosol. leucine transaminase (EC 2.6.1.42, 2.6.1.6, 2.6.1.67), encoded by BCAT1.
- 2-Oxoglutarate + L-Valine <=> 3-Methyl-2-oxobutanoate + L-Glutamate in the cytosol. valine transaminase (EC 2.6.1.42, 2.6.1.6), encoded by BCAT1.
- 4-Methyl-2-oxopentanoate + CoA + NAD+ => CO2 + Isovaleryl-CoA + NADH in the mitochondrion. 2-oxoisovalerate dehydrogenase (acylating; 4-methyl-2-oxopentaoate), mitochondrial (EC 1.2.1, 1.2.1.25), encoded by (BCKDHA and BCKDHB and DBT and DLD) or (BCKDHA and BCKDHB and DBT and DLD).
- FAD + Isovaleryl-CoA => 3-Methylbut-2-enoyl-CoA + FADH2 in the mitochondrion. acyl-CoA dehydrogenase (isovaleryl-CoA), mitochondrial (EC 1.3.8.4, 1.3.8.7, 1.3.99.10), encoded by IVD.
- 3-Methylbut-2-enoyl-CoA + ATP + Bicarbonate <=> 3-Methylglutaconyl-CoA + ADP + H+ + Phosphate in the mitochondrion. methylcrotonoyl-CoA carboxylase, mitochondrial (EC 6.4.1.4), encoded by MCCC1 and MCCC2.
- 3-Methylglutaconyl-CoA + H2O <=> Hydroxymethylglutaryl-CoA in the mitochondrion. methylglutaconyl-CoA hydratase (reversible), mitochondrial (EC 4.2.1.18), encoded by AUH.
- 3-Methyl-2-oxobutanoate + CoA + NAD+ => CO2 + Isobutyryl-CoA + NADH in the mitochondrion. 2-oxoisovalerate dehydrogenase (acylating; 3-methyl-2-oxobutanoate), mitochondrial (EC 1.2.1.25), encoded by (BCKDHA and BCKDHB and DBT and DLD) or (BCKDHA and BCKDHB and DBT and DLD).
- FAD + Isobutyryl-CoA => 2-Methylprop-2-enoyl-CoA + FADH2 in the mitochondrion. acyl-CoA dehydrogenase (isobutyryl-CoA), mitochondrial (EC 1.3.8, 1.3.99.3), encoded by ACADM or ACAD8.
- 2-Methylprop-2-enoyl-CoA + H2O <=> (S)-3-Hydroxyisobutyryl-CoA in the mitochondrion. 3-hydroxyacyl-CoA dehydratase (3-hydroxyisobutyryl-CoA) (mitochondria) (EC 4.2.1.17), encoded by ECHS1 or (HADHA and HADHB).
- (S)-3-Hydroxyisobutyryl-CoA + H2O => 3-Hydroxy-2-methylpropanoate + CoA + H+ in the mitochondrion. 3-hydroxyisobutyryl-CoA hydrolase, mitochondrial (EC 3.1.2.4), no gene assigned.
- 3-Hydroxy-2-methylpropanoate + NAD+ <=> 2-Methyl-3-oxopropanoate + H+ + NADH in the mitochondrion. 3-hydroxyisobutyrate dehydrogenase, mitochondrial (EC 1.1.1.31), encoded by HIBADH.
- 2-Methyl-3-oxopropanoate + CoA + NAD+ => H+ + (R)-Methylmalonyl-CoA + NADH in the mitochondrion. malonate-semialdehyde dehydrogenase (acetylating), mitochondrial (EC 1.2.1.18), no gene assigned.
- (R)-Methylmalonyl-CoA <=> (S)-Methylmalonyl-CoA in the mitochondrion. methylmalonyl-CoA epimerase/racemase (EC 5.1.99.1), encoded by MCEE.
- (R)-Methylmalonyl-CoA <=> Succinyl-CoA in the mitochondrion. methylmalonyl-CoA mutase (EC 5.4.99.2), encoded by MMUT.
- (S)-3-Methyl-2-oxopentanoate + CoA + NAD+ => 2-Methylbutanoyl-CoA + CO2 + NADH in the mitochondrion. 2-oxoisovalerate dehydrogenase (acylating; 3-methyl-2-oxopentanoate), mitochondrial (EC 1.2.1, 1.2.1.25), encoded by (BCKDHA and BCKDHB and DBT and DLD) or (BCKDHA and BCKDHB and DBT and DLD).
- 2-Methylbutanoyl-CoA + FAD => trans-2-Methylbut-2-enoyl-CoA + FADH2 in the mitochondrion. acyl-CoA dehydrogenase (2-methylbutanoyl-CoA), mitochondrial (EC 1.3.99.3), encoded by ACADSB or ACADM.
- trans-2-Methylbut-2-enoyl-CoA + H2O <=> (S)-3-Hydroxy-2-methylbutyryl-CoA in the mitochondrion. 2-Methylprop-2-enoyl-CoA (2-Methylbut-2-enoyl-CoA), mitochondrial (EC 4.2.1.17), encoded by ECHS1 or (HADHA and HADHB).
- (S)-3-Hydroxy-2-methylbutyryl-CoA + NAD+ <=> 2-Methyl-3-acetoacetyl-CoA + H+ + NADH in the mitochondrion. 3-hydroxyacyl-CoA dehydrogenase (2-Methylacetoacetyl-CoA), mitochondrial (EC 1.1.1.178, 1.1.1.35), encoded by HSD17B10.
- 2-Methyl-3-acetoacetyl-CoA + CoA <=> Acetyl-CoA + Propanoyl-CoA in the mitochondrion. acetyl-CoA C-acetyltransferase, mitochondrial (EC 2.3.1.16, 2.3.1.9), encoded by ACAT1.
- ATP + Bicarbonate + Propanoyl-CoA => ADP + H+ + (S)-Methylmalonyl-CoA + Phosphate in the mitochondrion. Propionyl-CoA carboxylase, mitochondrial (EC 6.4.1.3), encoded by PCCA and PCCB.